Model Exported from COBRA Toolbox (emilpaulitz/PCM): Riboflavin metabolism
Organism: an organism or community that the file does not name
16 reactions and 5 genes.

1. FADH2:NADP+ oxidoreductase (reversible), EC 1.5.1.30, 1.5.1.45
   NADP+ + FADH2 + 0.446876 prot_standard -> NADPH + FAD; Flavin adenine dinucleotide + H+, proton  (chloroplast)
   Note: Added for modeling purpose. Some way of activating FAD must be present

2. FAD nucleotidohydrolase; 3.6.1.18
   H2O, water + FAD; Flavin adenine dinucleotide + 3.06131e-06 prot_G00590 -> Adenosine 5-monophosphate + FMN; Riboflavin-5-phosphate + 2 H+, proton  (chloroplast)
   Genes: ATKyr_1_2G42480

3. FAD synthase; 2.7.7.2
   Adenosine 5-triphosphate + FMN; Riboflavin-5-phosphate + H+, proton + 0.446876 prot_standard -> Diphosphate, Pyrophosphate + FAD; Flavin adenine dinucleotide  (chloroplast)

4. FADH2:NADP+ oxidoreductase, EC 1.5.1.30, 1.5.1.45
   NADPH + FAD; Flavin adenine dinucleotide + H+, proton + 0.446876 prot_standard -> NADP+ + FADH2  (chloroplast)
   Note: Added for modeling purpose. Some way of activating FAD must be present

5. GTP 7,8-8,9-dihydrolase (diphosphate-forming) (reversible), EC 3.5.4.25
   2 Orthophosphate + Formate + H+, proton + 2,5-Diamino-6-(5-phospho-D-ribosylamino)pyrimidin-4(3H)-one + 0.0316763 prot_G01539 -> 4 H2O, water + Guanosine triphosphate  (chloroplast)
   Genes: ATKyr_1_5G62860

6. GTP 7,8-8,9-dihydrolase (diphosphate-forming), EC 3.5.4.25
   4 H2O, water + Guanosine triphosphate + 0.0316763 prot_G01539 -> 2 Orthophosphate + Formate + H+, proton + 2,5-Diamino-6-(5-phospho-D-ribosylamino)pyrimidin-4(3H)-one  (chloroplast)
   Genes: ATKyr_1_5G62860

7. riboflavin kinase; 2.7.1.26
   Adenosine 5-triphosphate + H+, proton + Riboflavin + 0.446876 prot_standard -> Adenosine 5-diphosphate + FMN; Riboflavin-5-phosphate  (chloroplast)

8. aminodioxyphosphoribosylaminopyrimidine reductase; 1.1.1.193
   NADPH + H+, proton + 5-Amino-6-(5'-phosphoribosylamino)uracil + 1.67493 prot_G01080 -> NADP+ + 5-Amino-6-(5'-phospho-D-ribitylamino)uracil  (chloroplast)
   Genes: ATKyr_1_4G28330

9. 5-amino-6-(5-phospho-D-ribitylamino)uracil phosphohydrolase, EC 3.1.3.104
   H2O, water + 5-Amino-6-(5'-phospho-D-ribitylamino)uracil + 3.51756 prot_G01099 -> Orthophosphate + 2 H+, proton + 5-Amino-6-(1-D-ribitylamino)uracil  (chloroplast)
   Genes: ATKyr_1_4G18880

10. diaminohydroxyphosphoribosylaminopyrimidine deaminase; 3.5.4.26
   H2O, water + H+, proton + 2,5-Diamino-6-(5-phospho-D-ribosylamino)pyrimidin-4(3H)-one + 2.45614 prot_G01080 -> 5-Amino-6-(5'-phosphoribosylamino)uracil + Ammonia  (chloroplast)
   Genes: ATKyr_1_4G28330

11. lumazine synthase; 2.5.1.78 (reversible)
   2 H2O, water + Orthophosphate + 2 H+, proton + 6,7-Dimethyl-8-(D-ribityl)lumazine + 0.446876 prot_standard -> 5-Amino-6-(1-D-ribitylamino)uracil + L-3,4-Dihydroxybutan-2-one 4-phosphate  (chloroplast)

12. lumazine synthase; 2.5.1.78
   5-Amino-6-(1-D-ribitylamino)uracil + L-3,4-Dihydroxybutan-2-one 4-phosphate + 0.446876 prot_standard -> 2 H2O, water + Orthophosphate + 2 H+, proton + 6,7-Dimethyl-8-(D-ribityl)lumazine  (chloroplast)

13. 5-amino-6-(5-phospho-D-ribitylamino)uracil phosphohydrolase (reversible), EC 3.1.3.104
   Orthophosphate + 2 H+, proton + 5-Amino-6-(1-D-ribitylamino)uracil + 3.51756 prot_G01099 -> H2O, water + 5-Amino-6-(5'-phospho-D-ribitylamino)uracil  (chloroplast)
   Genes: ATKyr_1_4G18880

14. D-ribulose 5-phosphate formate-lyase (L-3,4-dihydroxybutan-2-one 4-phosphate-forming), EC 4.1.99.12
   H+, proton + Ribulose 5-phosphate + 1.95488 prot_G01539 -> Formate + L-3,4-Dihydroxybutan-2-one 4-phosphate  (chloroplast)
   Genes: ATKyr_1_5G62860

15. riboflavin synthase; 2.5.1.9
   2 6,7-Dimethyl-8-(D-ribityl)lumazine + 249.053 prot_G00578 -> Riboflavin + 5-Amino-6-(1-D-ribitylamino)uracil  (chloroplast)
   Genes: ATKyr_1_2G21970

16. riboflavin transporter
   Riboflavin [chloroplast] -> Riboflavin [cytosol]
   Note: Riboflavin produced in chloroplasts and metabolized in plastid, cytosol, mitochondrion according to Sandoval et al 2008 ( 10.1074/jbc.M803416200 )